Organism: Mus musculus
Category: Metabolite Pathway / Metabolic
Propagated by homology from SMP0016783

Description:
A triglyceride (TG, triacylglycerol, TAG, or triacylglyceride) is an ester derived from glycerol and three fatty acids. Triglycerides are the main constituents of body fat in humans and other animals, as well as vegetable fat. They are also present in the blood to enable the bidirectional transference of adipose fat and blood glucose from the liver, and are a major component of human skin oils (Wikipedia). De novo biosynthesis of triglycerides is also known as the phosphatidic acid pathway, and it is mainly associated with the liver and adipose tissue. All membrane-localized enzymes are coloured dark green in the image. First, dihydroxyacetone phosphate (or glycerone phosphate) from glycolysis is used by the cytosolic enzyme glycerol-3-phosphate dehydrogenase [NAD(+)] to synthesize sn-glycerol 3-phosphate. Second, the mitochondrial outer membrane enzyme glycerol-3-phosphate acyltransferase esterifies an acyl-group to the sn-1 position of sn-glycerol 3-phosphate to form 1-acyl-sn-glycerol 3-phosphate (lysophosphatidic acid or LPA). The next three steps are localized to the endoplasmic reticulum membrane. The enzyme 1-acyl-sn-glycerol-3-phosphate acyltransferase converts LPA into phosphatidic acid (1,2-diacyl-sn-glycerol 3-phosphate) by esterifying an acyl-group to the sn-2 position of the glycerol backbone. Next, magnesium-dependent phosphatidate phosphatase catalyzes the conversion of phosphatidic acid into diacylglycerol. Last, the enzyme diacylglycerol O-acyltransferase synthesizes triacylglycerol from diacylglycerol and a fatty acyl-CoA.

Steps:
1. NADH + Dihydroxyacetone phosphate + Hydrogen Ion => NAD + Glycerol 3-phosphate; catalyst: Glycerol-3-phosphate dehydrogenase [NAD(+)], cytoplasmic (Gpd1)
2. Tetradecanoyl-CoA + Glycerol 3-phosphate => Coenzyme A + LPA(14:0/0:0); catalyst: Glycerol-3-phosphate acyltransferase 1, mitochondrial (Gpam)
3. Transport: LPA(14:0/0:0) [Mitochondrial Outer Membrane] => LPA(14:0/0:0) [Endoplasmic Reticulum Membrane]
4. alpha-Linolenoyl-CoA + LPA(14:0/0:0) => Coenzyme A + PA(14:0/18:3(9Z,12Z,15Z)); catalyst: 1-acyl-sn-glycerol-3-phosphate acyltransferase beta (Agpat2)
5. Water + PA(14:0/18:3(9Z,12Z,15Z)) => DG(14:0/18:3(9Z,12Z,15Z)/0:0) + Phosphate; catalyst: Phosphatidate phosphatase LPIN1 (Lpin1)
6. DG(14:0/18:3(9Z,12Z,15Z)/0:0) + Stearidonoyl-CoA => Coenzyme A + TG(14:0/18:3(9Z,12Z,15Z)/18:4(6Z,9Z,12Z,15Z)); catalyst: Diacylglycerol O-acyltransferase 1 (Dgat1)

Linked pathways:
Glycolysis via Dihydroxyacetone phosphate

Proteins:
Diacylglycerol O-acyltransferase 1 (Dgat1, Q9Z2A7); Glycerol-3-phosphate acyltransferase 1, mitochondrial (Gpam, Q61586); Phosphatidate phosphatase LPIN1 (Lpin1, Q91ZP3); 1-acyl-sn-glycerol-3-phosphate acyltransferase beta (Agpat2, Q8K3K7); Glycerol-3-phosphate dehydrogenase [NAD(+)], cytoplasmic (Gpd1, P13707)

Metabolites:
Coenzyme A; DG(14:0/18:3(9Z,12Z,15Z)/0:0); Dihydroxyacetone phosphate; Glycerol 3-phosphate; Hydrogen Ion; LPA(14:0/0:0); NAD; NADH; PA(14:0/18:3(9Z,12Z,15Z)); Phosphate; Stearidonoyl-CoA; TG(14:0/18:3(9Z,12Z,15Z)/18:4(6Z,9Z,12Z,15Z)); Tetradecanoyl-CoA; Water; alpha-Linolenoyl-CoA

References:
PMID 8944226, PMID 3027100, PMID 3755721, PMID 3015943, PMID 11792863, PMID 11138012, PMID 16141072

Pathway: De Novo Triacylglycerol Biosynthesis TG(14:0/18:3(9Z,12Z,15Z)/18:4(6Z,9Z,12Z,15Z)) (SMP0064147, PW065157)